A KEGG organism pathway
Organism: Prunus dulcis (almond) (Eukaryotes > Plants > Eudicots > Rose family)
The steps and any description are KEGG's general ones. This genome's genes are matched to them by orthology.
Only part of this genome's gene assignments is listed here. (part 6 of 13)

Reaction sequence 90 (genes listed for only part of it)
(1) Geranylgeranyl diphosphate <=> Prephytoene diphosphate. 2 Geranylgeranyl diphosphate <=> Diphosphate + Prephytoene diphosphate (R02065, EC 2.5.1.32). Catalysed by 15-cis-phytoene synthase: 117621014, 117622483, 117631451.
(2) Prephytoene diphosphate <=> 15-cis-Phytoene. Prephytoene diphosphate <=> Diphosphate + 15-cis-Phytoene (R04218, EC 2.5.1.32). Catalysed by 15-cis-phytoene synthase: 117621014, 117622483, 117631451.
(3) 15-cis-Phytoene <=> 15,9'-dicis-Phytofluene. 15-cis-Phytoene + Plastoquinone <=> 15,9'-dicis-Phytofluene + Plastoquinol (R09653, EC 1.3.5.5). Catalysed by 15-cis-phytoene desaturase: 117635990.
(4) 15,9'-dicis-Phytofluene <=> 9,15,9'-tricis-zeta-Carotene. 15,9'-dicis-Phytofluene + Plastoquinone <=> 9,15,9'-tricis-zeta-Carotene + Plastoquinol (R09654, EC 1.3.5.5). Catalysed by 15-cis-phytoene desaturase: 117635990.
(5) 9,15,9'-tricis-zeta-Carotene <=> 9,9'-dicis-zeta-Carotene. Reaction R09655.
(6) 9,9'-dicis-zeta-Carotene <=> 7,9,9'-tricis-Neurosporene. 9,9'-dicis-zeta-Carotene + Quinone <=> 7,9,9'-tricis-Neurosporene + Hydroquinone (R09656, EC 1.3.5.6). Catalysed by zeta-carotene desaturase: 117632924.
(7) 7,9,9'-tricis-Neurosporene <=> 7,9,7',9'-tetracis-Lycopene. 7,9,9'-tricis-Neurosporene + Quinone <=> 7,9,7',9'-tetracis-Lycopene + Hydroquinone (R09658, EC 1.3.5.6). Catalysed by zeta-carotene desaturase: 117632924.
(8) 7,9,7',9'-tetracis-Lycopene <=> Lycopene (R07512, EC 5.2.1.13). Catalysed by prolycopene isomerase: 117636179.
(9) From the product of step 2: 15-cis-Phytoene <=> all-trans-Phytofluene. Reaction R09692.
(10) all-trans-Phytofluene <=> all-trans-zeta-Carotene. all-trans-Phytofluene + Acceptor <=> all-trans-zeta-Carotene + Reduced acceptor (R04787, EC 1.3.5.5). Catalysed by 15-cis-phytoene desaturase: 117635990.
(11) all-trans-zeta-Carotene <=> all-trans-Neurosporene. all-trans-zeta-Carotene + Reduced acceptor + Oxygen <=> all-trans-Neurosporene + 2 H2O + Acceptor (R04798, EC 1.3.5.6). Catalysed by zeta-carotene desaturase: 117632924.
(12) all-trans-Neurosporene <=> Lycopene. all-trans-Neurosporene + Reduced acceptor + Oxygen <=> Lycopene + Acceptor + 2 H2O (R04800, EC 1.3.5.6). Catalysed by zeta-carotene desaturase: 117632924.

Reaction sequence 91 (genes listed for only part of it)
(1) trans,trans-Farnesyl diphosphate <=> Presqualene diphosphate. 2 trans,trans-Farnesyl diphosphate <=> Diphosphate + Presqualene diphosphate (R00702, EC 2.5.1.21). Catalysed by farnesyl-diphosphate farnesyltransferase: 117614717, 117638854.
(2) Presqualene diphosphate <=> Squalene. Presqualene diphosphate + NADPH + H+ <=> Diphosphate + Squalene + NADP+ (R02872, EC 2.5.1.21). Catalysed by farnesyl-diphosphate farnesyltransferase: 117614717, 117638854.
(3) Squalene <=> (S)-2,3-Epoxysqualene. Squalene + Oxygen + [Reduced NADPH---hemoprotein reductase] <=> (S)-2,3-Epoxysqualene + [Oxidized NADPH---hemoprotein reductase] + H2O (R02874, EC 1.14.14.17). Catalysed by squalene monooxygenase: 117615124, 117631045, 117636805, 117637083.
(4) (S)-2,3-Epoxysqualene <=> Lanosterol. Reaction R03199.
(5) Lanosterol <=> 4,4-Dimethyl-5alpha-cholesta-8,14,24-trien-3beta-ol. Lanosterol + 3 [Reduced NADPH---hemoprotein reductase] + 3 Oxygen <=> 4,4-Dimethyl-5alpha-cholesta-8,14,24-trien-3beta-ol + Formate + 3 [Oxidized NADPH---hemoprotein reductase] + 4 H2O (R05640, EC 1.14.14.154). Catalysed by sterol 14alpha-demethylase: 117625263.
(6) 4,4-Dimethyl-5alpha-cholesta-8,14,24-trien-3beta-ol <=> 14-Demethyllanosterol. 14-Demethyllanosterol + NADP+ <=> 4,4-Dimethyl-5alpha-cholesta-8,14,24-trien-3beta-ol + NADPH + H+ (R05639, EC 1.3.1.70). Catalysed by Delta14-sterol reductase: 117635908.
(7) 14-Demethyllanosterol <=> 4alpha-Methylzymosterol-4-carboxylate. Reaction R07509.
(8) 4alpha-Methylzymosterol-4-carboxylate <=> 3-Keto-4-methylzymosterol. Reaction R07494.
(9) 3-Keto-4-methylzymosterol <=> 4alpha-Methylzymosterol. Reaction R07495.
(10) 4alpha-Methylzymosterol <=> 4alpha-Carboxy-5alpha-cholesta-8,24-dien-3beta-ol. Reaction R12403.
(11) 4alpha-Carboxy-5alpha-cholesta-8,24-dien-3beta-ol <=> Zymosterone. Reaction R12404.
(12) Zymosterone <=> Zymosterol. Reaction R12405.
(13) Zymosterol <=> 5alpha-Cholest-8-en-3beta-ol. Zymosterol + NADPH + H+ <=> 5alpha-Cholest-8-en-3beta-ol + NADP+ (R07498, EC 1.3.1.72). Catalysed by Delta24-sterol reductase: 117616106.
(14) 5alpha-Cholest-8-en-3beta-ol <=> Lathosterol. Lathosterol <=> 5alpha-Cholest-8-en-3beta-ol (R03353, EC 5.3.3.5). Catalysed by cholestenol Delta-isomerase: 117638815.
(15) Lathosterol <=> 7-Dehydrocholesterol. Lathosterol + 2 Ferrocytochrome b5 + Oxygen + 2 H+ <=> 7-Dehydrocholesterol + 2 Ferricytochrome b5 + 2 H2O (R07215, EC 1.14.19.20). Catalysed by Delta7-sterol 5-desaturase: 117620560.
(16) 7-Dehydrocholesterol <=> Cholesterol. Cholesterol + NAD+ <=> 7-Dehydrocholesterol + NADH + H+ (R01451, EC 1.3.1.21). Catalysed by 7-dehydrocholesterol reductase: 117621069. Alternatively: Cholesterol + NADP+ <=> 7-Dehydrocholesterol + NADPH + H+ (R01456, EC 1.3.1.21). Catalysed by 7-dehydrocholesterol reductase: 117621069.

Reaction sequence 92
(1) 1-Phosphatidyl-D-myo-inositol <=> (GlcNAc)1 (Ino-P)1. UDP-N-acetyl-D-glucosamine + 1-Phosphatidyl-D-myo-inositol <=> UDP + G00143 (R05916, EC 2.4.1.198). Catalysed by phosphatidylinositol N-acetylglucosaminyltransferase subunit A: 117632480; phosphatidylinositol N-acetylglucosaminyltransferase subunit H: 117634667; phosphatidylinositol N-acetylglucosaminyltransferase subunit C: 117633558; phosphatidylinositol N-acetylglucosaminyltransferase subunit P: 117618937; dolichol phosphate-mannose biosynthesis regulatory protein: 117628135.
(2) (GlcNAc)1 (Ino-P)1 <=> (GlcN)1 (Ino-P)1. G00143 + H2O <=> G00144 + Acetate (R05917, EC 3.5.1.89). Catalysed by N-acetylglucosaminylphosphatidylinositol deacetylase: 117627928.
(3) (GlcN)1 (Ino-P)1 <=> (GlcN)1 (Ino(acyl)-P)1. G00144 + Palmitoyl-CoA <=> G00145 + CoA (R05918, EC 2.3.-.-). Catalysed by glucosaminylphosphatidylinositol acyltransferase: 117627344.
(4) (GlcN)1 (Ino(acyl)-P)1 <=> (GlcN)1 (Ino(acyl)-P)1 (Man)1. Dolichyl phosphate D-mannose + G00145 <=> Dolichyl phosphate + G00146 (R05919, EC 2.4.1.-). Catalysed by GPI mannosyltransferase 1 subunit M: 117636844.
(5) (GlcN)1 (Ino(acyl)-P)1 (Man)1 <=> (GlcN)1 (Ino(acyl)-P)1 (Man)2. G00146 + Dolichyl phosphate D-mannose <=> G13128 + Dolichyl phosphate (R12350, EC 2.4.1.-). Catalysed by GPI mannosyltransferase 2: 117631314.
(6) (GlcN)1 (Ino(acyl)-P)1 (Man)2 <=> (GlcN)1 (Ino(acyl)-P)1 (Man)2 (EtN)1 (P)1. G13128 + Phosphatidylethanolamine <=> G00148 + 1,2-Diacyl-sn-glycerol (R12351, EC 2.7.-.-). Catalysed by GPI ethanolamine phosphate transferase 1: 117620917.
(7) (GlcN)1 (Ino(acyl)-P)1 (Man)2 (EtN)1 (P)1 <=> (GlcN)1 (Ino(acyl)-P)1 (Man)3 (EtN)1 (P)1. Dolichyl phosphate D-mannose + G00148 <=> Dolichyl phosphate + G00149 (R05922, EC 2.4.1.-). Catalysed by GPI mannosyltransferase 3: 117615888.
(8) (GlcN)1 (Ino(acyl)-P)1 (Man)3 (EtN)1 (P)1 <=> (GlcN)1 (Ino(acyl)-P)1 (Man)3 (EtN)2 (P)2. Phosphatidylethanolamine + G00149 <=> 1,2-Diacyl-sn-glycerol + G13044 (R08107, EC 2.7.-.-). Catalysed by GPI ethanolamine phosphate transferase 2/3 subunit F: 117622218; GPI ethanolamine phosphate transferase 3 subunit O: 117635578.
(9) (GlcN)1 (Ino(acyl)-P)1 (Man)3 (EtN)2 (P)2 <=> (GlcN)1 (Ino(acyl)-P)1 (Man)3 (EtN)3 (P)3. Phosphatidylethanolamine + G13044 <=> 1,2-Diacyl-sn-glycerol + G13152 (R12702, EC 2.7.-.-). Catalysed by GPI ethanolamine phosphate transferase 2/3 subunit F: 117622218; ethanolamine phosphate transferase 2 subunit G: 117631501.

Reaction sequence 93 (genes listed for only part of it)
(1) L-Glutamate <=> L-Glutamyl-tRNA(Glu). tRNA(Glu) + L-Glutamate + ATP <=> L-Glutamyl-tRNA(Glu) + Diphosphate + AMP (R05578, EC 6.1.1.17). Catalysed by glutamyl-tRNA synthetase: 117631629, 117637719.
(2) L-Glutamyl-tRNA(Glu) <=> (S)-4-Amino-5-oxopentanoate. L-Glutamyl-tRNA(Glu) + NADPH + H+ <=> (S)-4-Amino-5-oxopentanoate + tRNA(Glu) + NADP+ (R04109, EC 1.2.1.70). Catalysed by glutamyl-tRNA reductase: 117635174, 117637781.
(3) (S)-4-Amino-5-oxopentanoate <=> 5-Aminolevulinate. 5-Aminolevulinate <=> (S)-4-Amino-5-oxopentanoate (R02272, EC 5.4.3.8). Catalysed by glutamate-1-semialdehyde 2,1-aminomutase: 117627816.
(4) 5-Aminolevulinate <=> Porphobilinogen. 2 5-Aminolevulinate <=> Porphobilinogen + 2 H2O (R00036, EC 4.2.1.24). Catalysed by porphobilinogen synthase: 117627659.
(5) Porphobilinogen <=> Hydroxymethylbilane. 4 Porphobilinogen + H2O <=> Hydroxymethylbilane + 4 Ammonia (R00084, EC 2.5.1.61). Catalysed by hydroxymethylbilane synthase: 117629840.
(6) Hydroxymethylbilane <=> Uroporphyrinogen III. Reaction R03165.
(7) Uroporphyrinogen III <=> Coproporphyrinogen III. Uroporphyrinogen III <=> Coproporphyrinogen III + 4 CO2 (R03197, EC 4.1.1.37). Catalysed by uroporphyrinogen decarboxylase: 117617523, 117626357.
(8) Coproporphyrinogen III <=> Protoporphyrinogen IX. Coproporphyrinogen III + Oxygen <=> Protoporphyrinogen IX + 2 CO2 + 2 H2O (R03220, EC 1.3.3.3). Catalysed by coproporphyrinogen III oxidase: 117623051.
(9) Protoporphyrinogen IX <=> Protoporphyrin. Protoporphyrinogen IX + 3 Oxygen <=> Protoporphyrin + 3 Hydrogen peroxide (R03222, EC 1.3.3.4). Catalysed by protoporphyrinogen/coproporphyrinogen III oxidase: 117622733, 117622810.
(10) Protoporphyrin <=> Heme. Protoporphyrin + Fe2+ <=> Heme + 2 H+ (R00310, EC 4.98.1.1). Catalysed by protoporphyrin/coproporphyrin ferrochelatase: 117621954, 117630069.

Reaction sequence 94 (genes listed for only part of it)
(1) 5-Phospho-alpha-D-ribose 1-diphosphate + L-Glutamine <=> 5-Phosphoribosylamine. Reaction R01072.
(2) 5-Phosphoribosylamine <=> 5'-Phosphoribosylglycinamide. ATP + 5-Phosphoribosylamine + Glycine <=> ADP + Orthophosphate + 5'-Phosphoribosylglycinamide (R04144, EC 6.3.4.13). Catalysed by phosphoribosylamine---glycine ligase: 117616241.
(3) 5'-Phosphoribosylglycinamide <=> 5'-Phosphoribosyl-N-formylglycinamide. 10-Formyltetrahydrofolate + 5'-Phosphoribosylglycinamide <=> Tetrahydrofolate + 5'-Phosphoribosyl-N-formylglycinamide (R04325, EC 2.1.2.2). Catalysed by phosphoribosylglycinamide formyltransferase: 117625861.
(4) 5'-Phosphoribosyl-N-formylglycinamide <=> 2-(Formamido)-N1-(5'-phosphoribosyl)acetamidine. ATP + 5'-Phosphoribosyl-N-formylglycinamide + L-Glutamine + H2O <=> ADP + Orthophosphate + 2-(Formamido)-N1-(5'-phosphoribosyl)acetamidine + L-Glutamate (R04463, EC 6.3.5.3). Catalysed by phosphoribosylformylglycinamidine synthase: 117613968, 117637138, 117638809.
(5) 2-(Formamido)-N1-(5'-phosphoribosyl)acetamidine <=> Aminoimidazole ribotide. ATP + 2-(Formamido)-N1-(5'-phosphoribosyl)acetamidine <=> ADP + Orthophosphate + Aminoimidazole ribotide (R04208, EC 6.3.3.1). Catalysed by phosphoribosylformylglycinamidine cyclo-ligase: 117616755.
(6) Aminoimidazole ribotide <=> 5-Carboxyamino-1-(5-phospho-D-ribosyl)imidazole. Reaction R07404.
(7) 5-Carboxyamino-1-(5-phospho-D-ribosyl)imidazole <=> 1-(5-Phospho-D-ribosyl)-5-amino-4-imidazolecarboxylate. Reaction R07405.
- Alternative to steps 6-7: Aminoimidazole ribotide <=> 1-(5-Phospho-D-ribosyl)-5-amino-4-imidazolecarboxylate. 1-(5-Phospho-D-ribosyl)-5-amino-4-imidazolecarboxylate <=> Aminoimidazole ribotide + CO2 (R04209, EC 4.1.1.21). Catalysed by phosphoribosylaminoimidazole carboxylase: 117633014.
(8) 1-(5-Phospho-D-ribosyl)-5-amino-4-imidazolecarboxylate <=> 1-(5'-Phosphoribosyl)-5-amino-4-(N-succinocarboxamide)-imidazole. ATP + 1-(5-Phospho-D-ribosyl)-5-amino-4-imidazolecarboxylate + L-Aspartate <=> ADP + Orthophosphate + 1-(5'-Phosphoribosyl)-5-amino-4-(N-succinocarboxamide)-imidazole (R04591, EC 6.3.2.6). Catalysed by phosphoribosylaminoimidazole-succinocarboxamide synthase: 117616577.
(9) 1-(5'-Phosphoribosyl)-5-amino-4-(N-succinocarboxamide)-imidazole <=> 1-(5'-Phosphoribosyl)-5-amino-4-imidazolecarboxamide. Reaction R04559.
(10) 1-(5'-Phosphoribosyl)-5-amino-4-imidazolecarboxamide <=> 1-(5'-Phosphoribosyl)-5-formamido-4-imidazolecarboxamide. 10-Formyltetrahydrofolate + 1-(5'-Phosphoribosyl)-5-amino-4-imidazolecarboxamide <=> Tetrahydrofolate + 1-(5'-Phosphoribosyl)-5-formamido-4-imidazolecarboxamide (R04560, EC 2.1.2.3). Catalysed by phosphoribosylaminoimidazolecarboxamide formyltransferase / IMP cyclohydrolase: 117628865, 117629224.
(11) 1-(5'-Phosphoribosyl)-5-formamido-4-imidazolecarboxamide <=> IMP. IMP + H2O <=> 1-(5'-Phosphoribosyl)-5-formamido-4-imidazolecarboxamide (R01127, EC 3.5.4.10). Catalysed by phosphoribosylaminoimidazolecarboxamide formyltransferase / IMP cyclohydrolase: 117628865, 117629224.

Reaction sequence 95 (genes listed for only part of it)
(1) Malonyl-[acyl-carrier protein] <=> Malonyl-[acp] methyl ester. Reaction R09543.
(2) Malonyl-[acp] methyl ester <=> 3-Ketoglutaryl-[acp] methyl ester. Malonyl-[acp] methyl ester + Malonyl-[acyl-carrier protein] <=> 3-Ketoglutaryl-[acp] methyl ester + CO2 + Acyl-carrier protein (R10115, EC 2.3.1.179). Catalysed by 3-oxoacyl-[acyl-carrier-protein] synthase II: 117622088, 117622766, 117624004, 117627872, 117634803.
(3) 3-Ketoglutaryl-[acp] methyl ester <=> 3-Hydroxyglutaryl-[acp] methyl ester. 3-Ketoglutaryl-[acp] methyl ester + NADPH + H+ <=> 3-Hydroxyglutaryl-[acp] methyl ester + NADP+ (R10116, EC 1.1.1.100). Catalysed by 3-oxoacyl-[acyl-carrier protein] reductase: 117616569, 117621487, 117626960, 117638202.
(4) 3-Hydroxyglutaryl-[acp] methyl ester <=> Enoylglutaryl-[acp] methyl ester. 3-Hydroxyglutaryl-[acp] methyl ester <=> Enoylglutaryl-[acp] methyl ester + H2O (R10117, EC 4.2.1.59). Catalysed by 3-hydroxyacyl-[acyl-carrier-protein] dehydratase: 117624106, 117629597.
(5) Enoylglutaryl-[acp] methyl ester <=> Glutaryl-[acp] methyl ester. Enoylglutaryl-[acp] methyl ester + NADPH + H+ <=> Glutaryl-[acp] methyl ester + NADP+ (R10118, EC 1.3.1.10). Catalysed by enoyl-[acyl-carrier protein] reductase I: 117631036, 117634715.
(6) Glutaryl-[acp] methyl ester <=> 3-Ketopimeloyl-[acp] methyl ester. Glutaryl-[acp] methyl ester + Malonyl-[acyl-carrier protein] <=> 3-Ketopimeloyl-[acp] methyl ester + CO2 + Acyl-carrier protein (R10119, EC 2.3.1.179). Catalysed by 3-oxoacyl-[acyl-carrier-protein] synthase II: 117622088, 117622766, 117624004, 117627872, 117634803.
(7) 3-Ketopimeloyl-[acp] methyl ester <=> 3-Hydroxypimeloyl-[acp] methyl ester. 3-Ketopimeloyl-[acp] methyl ester + NADPH + H+ <=> 3-Hydroxypimeloyl-[acp] methyl ester + NADP+ (R10120, EC 1.1.1.100). Catalysed by 3-oxoacyl-[acyl-carrier protein] reductase: 117616569, 117621487, 117626960, 117638202.
(8) 3-Hydroxypimeloyl-[acp] methyl ester <=> Enoylpimeloyl-[acp] methyl ester. 3-Hydroxypimeloyl-[acp] methyl ester <=> Enoylpimeloyl-[acp] methyl ester + H2O (R10121, EC 4.2.1.59). Catalysed by 3-hydroxyacyl-[acyl-carrier-protein] dehydratase: 117624106, 117629597.
(9) Enoylpimeloyl-[acp] methyl ester <=> Pimeloyl-[acyl-carrier protein] methyl ester. Enoylpimeloyl-[acp] methyl ester + NADPH + H+ <=> Pimeloyl-[acyl-carrier protein] methyl ester + NADP+ (R10122, EC 1.3.1.10). Catalysed by enoyl-[acyl-carrier protein] reductase I: 117631036, 117634715.
(10) Pimeloyl-[acyl-carrier protein] methyl ester <=> Pimeloyl-[acyl-carrier protein]. Reaction R09725.

Reaction sequence 96 (genes listed for only part of it)
(1) UDP-N-acetyl-alpha-D-glucosamine <=> UDP-3-O-(3-hydroxytetradecanoyl)-N-acetylglucosamine. (3R)-3-Hydroxytetradecanoyl-[acyl-carrier protein] + UDP-N-acetyl-alpha-D-glucosamine <=> Acyl-carrier protein + UDP-3-O-(3-hydroxytetradecanoyl)-N-acetylglucosamine (R04567, EC 2.3.1.129). Catalysed by UDP-N-acetylglucosamine acyltransferase: 117635095.
(2) UDP-3-O-(3-hydroxytetradecanoyl)-N-acetylglucosamine <=> UDP-3-O-(3-hydroxytetradecanoyl)-D-glucosamine. UDP-3-O-(3-hydroxytetradecanoyl)-N-acetylglucosamine + H2O <=> UDP-3-O-(3-hydroxytetradecanoyl)-D-glucosamine + Acetate (R04587, EC 3.5.1.108). Catalysed by UDP-3-O-[3-hydroxymyristoyl] N-acetylglucosamine deacetylase: 117636970.
(3) UDP-3-O-(3-hydroxytetradecanoyl)-D-glucosamine <=> UDP-2,3-bis(3-hydroxytetradecanoyl)glucosamine. UDP-3-O-(3-hydroxytetradecanoyl)-D-glucosamine + (3R)-3-Hydroxytetradecanoyl-[acyl-carrier protein] <=> UDP-2,3-bis(3-hydroxytetradecanoyl)glucosamine + Acyl-carrier protein (R04550, EC 2.3.1.191). Catalysed by UDP-3-O-[3-hydroxymyristoyl] glucosamine N-acyltransferase: 117626102.
(4) UDP-2,3-bis(3-hydroxytetradecanoyl)glucosamine <=> Lipid X. Reaction R04549.
(5) UDP-2,3-bis(3-hydroxytetradecanoyl)glucosamine + Lipid X <=> Lipid A disaccharide. UDP-2,3-bis(3-hydroxytetradecanoyl)glucosamine + Lipid X <=> UDP + Lipid A disaccharide (R04606, EC 2.4.1.182). Catalysed by lipid-A-disaccharide synthase: 117621360.
(6) Lipid A disaccharide <=> 2,3,2'3'-Tetrakis(3-hydroxytetradecanoyl)-D-glucosaminyl-1,6-beta-D-glucosamine 1,4'-bisphosphate. ATP + Lipid A disaccharide <=> ADP + 2,3,2'3'-Tetrakis(3-hydroxytetradecanoyl)-D-glucosaminyl-1,6-beta-D-glucosamine 1,4'-bisphosphate (R04657, EC 2.7.1.130). Catalysed by tetraacyldisaccharide 4'-kinase: 117624460.
(7) 2,3,2'3'-Tetrakis(3-hydroxytetradecanoyl)-D-glucosaminyl-1,6-beta-D-glucosamine 1,4'-bisphosphate <=> 3-Deoxy-D-manno-octulosonyl-lipid IV(A). 2,3,2'3'-Tetrakis(3-hydroxytetradecanoyl)-D-glucosaminyl-1,6-beta-D-glucosamine 1,4'-bisphosphate + CMP-3-deoxy-D-manno-octulosonate <=> 3-Deoxy-D-manno-octulosonyl-lipid IV(A) + CMP (R04658, EC 2.4.99.12). Catalysed by 3-deoxy-D-manno-octulosonic-acid transferase: 117633502.
(8) 3-Deoxy-D-manno-octulosonyl-lipid IV(A) <=> KDO2-lipid IVA. 3-Deoxy-D-manno-octulosonyl-lipid IV(A) + CMP-3-deoxy-D-manno-octulosonate <=> KDO2-lipid IVA + CMP (R05074, EC 2.4.99.13). Catalysed by 3-deoxy-D-manno-octulosonic-acid transferase: 117633502.
(9) KDO2-lipid IVA <=> Lauroyl-KDO2-lipid IV(A). Reaction R05146.
(10) Lauroyl-KDO2-lipid IV(A) <=> KDO2-lipid A. Reaction R05075.

Reaction sequence 97 (genes listed for only part of it)
(1) L-Glutamyl-tRNA(Glu) <=> (S)-4-Amino-5-oxopentanoate. Reaction R04109 (117635174, 117637781), as in step 2 of reaction sequence 93.
(2) (S)-4-Amino-5-oxopentanoate <=> 5-Aminolevulinate. Reaction R02272 (117627816), as in step 3 of reaction sequence 93.
(3) 5-Aminolevulinate <=> Porphobilinogen. Reaction R00036 (117627659), as in step 4 of reaction sequence 93.
(4) Porphobilinogen <=> Hydroxymethylbilane. Reaction R00084 (117629840), as in step 5 of reaction sequence 93.
(5) Hydroxymethylbilane <=> Uroporphyrinogen III. Reaction R03165.
(6) Uroporphyrinogen III <=> Coproporphyrinogen III. Reaction R03197 (117617523, 117626357), as in step 7 of reaction sequence 93.
(7) Coproporphyrinogen III <=> Coproporphyrin III. Coproporphyrinogen III + 3 Oxygen <=> Coproporphyrin III + 3 Hydrogen peroxide (R04178, EC 1.3.3.15). Catalysed by protoporphyrinogen/coproporphyrinogen III oxidase: 117622733, 117622810.
(8) Coproporphyrin III <=> Fe-coproporphyrin III. Fe-coproporphyrin III + 2 H+ <=> Coproporphyrin III + Fe2+ (R11329, EC 4.99.1.9). Catalysed by protoporphyrin/coproporphyrin ferrochelatase: 117621954, 117630069.
(9) Fe-coproporphyrin III <=> Heme. Reaction R11522.

Reaction sequence 98 (genes listed for only part of it)
(1) AMP <=> IMP. AMP + H2O <=> IMP + Ammonia (R00181, EC 3.5.4.6). Catalysed by AMP deaminase: 117624222, 117630814.
(2) IMP <=> Inosine. IMP + H2O <=> Inosine + Orthophosphate (R01126, EC 3.1.3.5). Catalysed by 5'/3'-nucleotidase: 117615607, 117623170, 117633858.
(3) From the substrate of step 1: AMP <=> Adenosine. AMP + H2O <=> Adenosine + Orthophosphate (R00183, EC 3.1.3.5). Catalysed by 5'/3'-nucleotidase: 117615607, 117623170, 117633858.
(4) Adenosine <=> Inosine. Reaction R01560.
(5) Inosine <=> Hypoxanthine. Reaction R01863.
(6) Hypoxanthine <=> Xanthine. Hypoxanthine + NAD+ + H2O <=> Xanthine + NADH + H+ (R01768, EC 1.17.1.4). Catalysed by xanthine dehydrogenase/oxidase: 117624343. Alternatively: Hypoxanthine + Oxygen + H2O <=> Xanthine + Hydrogen peroxide (R01769, EC 1.17.3.2). Catalysed by xanthine dehydrogenase/oxidase: 117624343.
(7) Xanthine <=> Urate. Xanthine + NAD+ + H2O <=> Urate + NADH + H+ (R02103, EC 1.17.1.4). Catalysed by xanthine dehydrogenase/oxidase: 117624343. Alternatively: Xanthine + H2O + Oxygen <=> Urate + Hydrogen peroxide (R02107, EC 1.17.3.2). Catalysed by xanthine dehydrogenase/oxidase: 117624343.

Reaction sequence 99 (genes listed for only part of it)
(1) 4-Hydroxybenzoate + all-trans-Polyprenyl diphosphate <=> 4-Hydroxy-3-polyprenylbenzoate. all-trans-Polyprenyl diphosphate + 4-Hydroxybenzoate <=> 4-Hydroxy-3-polyprenylbenzoate + Diphosphate (R05000, EC 2.5.1.39). Catalysed by 4-hydroxybenzoate polyprenyltransferase: 117626090, 117637196, 117637241.
(2) 4-Hydroxy-3-polyprenylbenzoate <=> 3,4-Dihydroxy-5-polyprenylbenzoate. 4-Hydroxy-3-polyprenylbenzoate + 2 Reduced [2Fe-2S] ferredoxin + Oxygen + 2 H+ <=> 3,4-Dihydroxy-5-polyprenylbenzoate + 2 Oxidized [2Fe-2S] ferredoxin + H2O (R08770, EC 1.14.15.45). Catalysed by 4-hydroxy-3-polyprenylbenzoate 5-hydroxylase / 2-methoxy-6-polyprenylphenol 4-hydroxylase: 117628050.
(3) 3,4-Dihydroxy-5-polyprenylbenzoate <=> 3-Methoxy-4-hydroxy-5-polyprenylbenzoate. 3,4-Dihydroxy-5-polyprenylbenzoate + S-Adenosyl-L-methionine <=> 3-Methoxy-4-hydroxy-5-polyprenylbenzoate + S-Adenosyl-L-homocysteine (R08771, EC 2.1.1.114). Catalysed by polyprenyldihydroxybenzoate methyltransferase / 3-demethylubiquinol 3-O-methyltransferase: 117620687.
(4) 3-Methoxy-4-hydroxy-5-polyprenylbenzoate <=> 2-Polyprenyl-6-methoxyphenol. 3-Methoxy-4-hydroxy-5-polyprenylbenzoate <=> 2-Polyprenyl-6-methoxyphenol + CO2 (R08772, EC 4.1.1.130). Catalysed by 4-hydroxy-3-methoxy-5-polyprenylbenzoate decarboxylase: 117613930.
(5) 2-Polyprenyl-6-methoxyphenol <=> 2-Methoxy-6-all-trans-polyprenyl-1,4-benzoquinol. 2-Polyprenyl-6-methoxyphenol + 2 Reduced [2Fe-2S] ferredoxin + Oxygen + 2 H+ <=> 2-Methoxy-6-all-trans-polyprenyl-1,4-benzoquinol + 2 Oxidized [2Fe-2S] ferredoxin + H2O (R13426, EC 1.14.15.46). Catalysed by 4-hydroxy-3-polyprenylbenzoate 5-hydroxylase / 2-methoxy-6-polyprenylphenol 4-hydroxylase: 117628050.
(6) 2-Methoxy-6-all-trans-polyprenyl-1,4-benzoquinol <=> 5-Methoxy-2-methyl-3-(all-trans-polyprenyl)benzene-1,4-diol. S-Adenosyl-L-methionine + 2-Methoxy-6-all-trans-polyprenyl-1,4-benzoquinol <=> S-Adenosyl-L-homocysteine + 5-Methoxy-2-methyl-3-(all-trans-polyprenyl)benzene-1,4-diol (R09737, EC 2.1.1.201). Catalysed by 2-methoxy-6-polyprenyl-1,4-benzoquinol methylase: 117615333.
(7) 5-Methoxy-2-methyl-3-(all-trans-polyprenyl)benzene-1,4-diol => 2-Polyprenyl-3-methyl-6-methoxy-1,4-benzoquinone. Reaction R13456.
(8) 2-Polyprenyl-3-methyl-6-methoxy-1,4-benzoquinone <=> 2-Polyprenyl-3-methyl-5-hydroxy-6-methoxy-1,4-benzoquinone. Reaction R13408.
(9) 2-Polyprenyl-3-methyl-5-hydroxy-6-methoxy-1,4-benzoquinone <=> Ubiquinone. 2-Polyprenyl-3-methyl-5-hydroxy-6-methoxy-1,4-benzoquinone + S-Adenosyl-L-methionine <=> Ubiquinone + S-Adenosyl-L-homocysteine (R08781, EC 2.1.1.64). Catalysed by polyprenyldihydroxybenzoate methyltransferase / 3-demethylubiquinol 3-O-methyltransferase: 117620687.

Reaction sequence 100
(1) Propanoyl-CoA <=> Propenoyl-CoA. Propanoyl-CoA + Oxygen <=> Propenoyl-CoA + Hydrogen peroxide (R12356, EC 1.3.3.6). Catalysed by acyl-CoA oxidase: 117613203, 117622506, 117627674, 117629765, 117629806, 117635932.
(2) Propenoyl-CoA <=> 3-Hydroxypropionyl-CoA. 3-Hydroxypropionyl-CoA <=> Propenoyl-CoA + H2O (R03045, EC 4.2.1.17). Catalysed by enoyl-CoA hydratase: 117616290.
(3) 3-Hydroxypropionyl-CoA <=> 3-Hydroxypropanoate. 3-Hydroxypropanoate + CoA <=> 3-Hydroxypropionyl-CoA + H2O (R03158, EC 3.1.2.4). Catalysed by 3-hydroxyisobutyryl-CoA hydrolase: 117617421, 117618695, 117619061, 117619501, 117620714, 117620715, 117622150, 117635582.
(4) 3-Hydroxypropanoate <=> 3-Oxopropanoate. 3-Hydroxypropanoate + NAD+ <=> 3-Oxopropanoate + NADH + H+ (R01608, EC 1.1.1.59). Catalysed by 3-hydroxyisobutyrate/3-hydroxypropionate dehydrogenase: 117624803.
(5) 3-Oxopropanoate <=> Acetyl-CoA. 3-Oxopropanoate + CoA + NAD+ <=> Acetyl-CoA + CO2 + NADH + H+ (R00705, EC 1.2.1.18, 1.2.1.27). Catalysed by malonate-semialdehyde dehydrogenase (acetylating) / methylmalonate-semialdehyde dehydrogenase: 117632012, 117636769, 117637148. Alternatively: 3-Oxopropanoate + CoA + NADP+ <=> Acetyl-CoA + CO2 + NADPH + H+ (R00706, EC 1.2.1.18). Catalysed by malonate-semialdehyde dehydrogenase (acetylating) / methylmalonate-semialdehyde dehydrogenase: 117632012, 117636769, 117637148.

Reaction sequence 101 (genes listed for only part of it)
(1) Xanthine <=> Urate. Reaction R02103 (117624343), as in step 7 of reaction sequence 98. Alternatively: Reaction R02107 (117624343), as in step 7 of reaction sequence 98.
(2) Urate <=> 5-Hydroxyisourate. Urate + Oxygen + H2O <=> 5-Hydroxyisourate + Hydrogen peroxide (R02106, EC 1.7.3.3). Catalysed by urate oxidase: 117618742.
(3) 5-Hydroxyisourate <=> 5-Hydroxy-2-oxo-4-ureido-2,5-dihydro-1H-imidazole-5-carboxylate. 5-Hydroxyisourate + H2O <=> 5-Hydroxy-2-oxo-4-ureido-2,5-dihydro-1H-imidazole-5-carboxylate (R06601, EC 3.5.2.17). Catalysed by 5-hydroxyisourate hydrolase / 2-oxo-4-hydroxy-4-carboxy-5-ureidoimidazoline decarboxylase: 117620148.
(4) 5-Hydroxy-2-oxo-4-ureido-2,5-dihydro-1H-imidazole-5-carboxylate <=> (S)-Allantoin. 5-Hydroxy-2-oxo-4-ureido-2,5-dihydro-1H-imidazole-5-carboxylate <=> (S)-Allantoin + CO2 (R06604, EC 4.1.1.97). Catalysed by 5-hydroxyisourate hydrolase / 2-oxo-4-hydroxy-4-carboxy-5-ureidoimidazoline decarboxylase: 117620148.
(5) (S)-Allantoin <=> Allantoate. (S)-Allantoin + H2O <=> Allantoate (R02425, EC 3.5.2.5). Catalysed by allantoinase: 117624776, 117626591.
(6) Allantoate <=> Urea. Reaction R02422.

Reaction sequence 102 (genes listed for only part of it)
(1) L-Glutamyl-tRNA(Glu) <=> (S)-4-Amino-5-oxopentanoate. Reaction R04109 (117635174, 117637781), as in step 2 of reaction sequence 93.
(2) (S)-4-Amino-5-oxopentanoate <=> 5-Aminolevulinate. Reaction R02272 (117627816), as in step 3 of reaction sequence 93.
(3) 5-Aminolevulinate <=> Porphobilinogen. Reaction R00036 (117627659), as in step 4 of reaction sequence 93.
(4) Porphobilinogen <=> Hydroxymethylbilane. Reaction R00084 (117629840), as in step 5 of reaction sequence 93.
(5) Hydroxymethylbilane <=> Uroporphyrinogen III. Reaction R03165.
(6) Uroporphyrinogen III <=> Precorrin 2. 2 S-Adenosyl-L-methionine + Uroporphyrinogen III <=> 2 S-Adenosyl-L-homocysteine + Precorrin 2 (R03194, EC 2.1.1.107). Catalysed by uroporphyrin-III C-methyltransferase: 117619878.
(7) Precorrin 2 <=> Sirohydrochlorin. Reaction R03947.
(8) Sirohydrochlorin <=> Siroheme. Siroheme + 2 H+ <=> Fe2+ + Sirohydrochlorin (R02864, EC 4.99.1.4). Catalysed by sirohydrochlorin ferrochelatase: 117622615, 117623366.

Reaction sequence 103 (genes listed for only part of it)
(1) Glycine + NAD+ <=> ADP-5-ethyl-4-methylthiazole-2-carboxylate. NAD+ + Glycine + [Protein]-L-cysteine <=> ADP-5-ethyl-4-methylthiazole-2-carboxylate + Nicotinamide + [Protein]-dehydroalanine + 3 H2O (R10685, EC 2.4.2.60). Catalysed by cysteine-dependent adenosine diphosphate thiazole synthase: 117623858.
(2) ADP-5-ethyl-4-methylthiazole-2-carboxylate <=> 2-(2-Carboxy-4-methylthiazol-5-yl)ethyl phosphate. Reaction R10711.
(3) New starting compound: Aminoimidazole ribotide <=> 4-Amino-2-methyl-5-(phosphooxymethyl)pyrimidine. Reaction R03472.
(4) 4-Amino-2-methyl-5-(phosphooxymethyl)pyrimidine <=> 4-Amino-5-hydroxymethyl-2-methylpyrimidine diphosphate. Reaction R04509 (117614099), as in step 3 of reaction sequence 58.

This pathway is Metabolic pathways - Prunus dulcis (almond).
KEGG pathway pdul01100
